A KEGG organism pathway
Organism: Lactiplantibacillus plantarum subsp. plantarum P-8 (Prokaryotes > Bacteria > Bacilli > Lactiplantibacillus)
Derived from the reference map by orthology, which does not show that the pathway is active here.

Reaction sequence 1 (genes listed for only part of it):
1. Malonyl-[acyl-carrier protein] => Malonyl-[acp] methyl ester. Reaction R09543. No gene is listed for this step.
2. Malonyl-[acp] methyl ester => 3-Ketoglutaryl-[acp] methyl ester. Malonyl-[acp] methyl ester + Malonyl-[acyl-carrier protein] <=> 3-Ketoglutaryl-[acp] methyl ester + CO2 + Acyl-carrier protein (R10115, EC 2.3.1.179). Catalysed by 3-oxoacyl-[acyl-carrier-protein] synthase II: LBP_cg1284.
3. 3-Ketoglutaryl-[acp] methyl ester => 3-Hydroxyglutaryl-[acp] methyl ester. 3-Ketoglutaryl-[acp] methyl ester + NADPH + H+ <=> 3-Hydroxyglutaryl-[acp] methyl ester + NADP+ (R10116, EC 1.1.1.100). Catalysed by 3-oxoacyl-[acyl-carrier protein] reductase: LBP_cg1283, LBP_cg2264.
4. 3-Hydroxyglutaryl-[acp] methyl ester => Enoylglutaryl-[acp] methyl ester. 3-Hydroxyglutaryl-[acp] methyl ester <=> Enoylglutaryl-[acp] methyl ester + H2O (R10117, EC 4.2.1.59). Catalysed by 3-hydroxyacyl-[acyl-carrier-protein] dehydratase: LBP_cg1279, LBP_cg1286.
5. Enoylglutaryl-[acp] methyl ester => Glutaryl-[acp] methyl ester. Enoylglutaryl-[acp] methyl ester + NADPH + H+ <=> Glutaryl-[acp] methyl ester + NADP+ (R10118, EC 1.3.1.10). Catalysed by enoyl-[acyl-carrier protein] reductase I: LBP_cg1290.
6. Glutaryl-[acp] methyl ester => 3-Ketopimeloyl-[acp] methyl ester. Glutaryl-[acp] methyl ester + Malonyl-[acyl-carrier protein] <=> 3-Ketopimeloyl-[acp] methyl ester + CO2 + Acyl-carrier protein (R10119, EC 2.3.1.179). Catalysed by 3-oxoacyl-[acyl-carrier-protein] synthase II: LBP_cg1284.
7. 3-Ketopimeloyl-[acp] methyl ester => 3-Hydroxypimeloyl-[acp] methyl ester. 3-Ketopimeloyl-[acp] methyl ester + NADPH + H+ <=> 3-Hydroxypimeloyl-[acp] methyl ester + NADP+ (R10120, EC 1.1.1.100). Catalysed by 3-oxoacyl-[acyl-carrier protein] reductase: LBP_cg1283, LBP_cg2264.
8. 3-Hydroxypimeloyl-[acp] methyl ester => Enoylpimeloyl-[acp] methyl ester. 3-Hydroxypimeloyl-[acp] methyl ester <=> Enoylpimeloyl-[acp] methyl ester + H2O (R10121, EC 4.2.1.59). Catalysed by 3-hydroxyacyl-[acyl-carrier-protein] dehydratase: LBP_cg1279, LBP_cg1286.
9. Enoylpimeloyl-[acp] methyl ester => Pimeloyl-[acyl-carrier protein] methyl ester. Enoylpimeloyl-[acp] methyl ester + NADPH + H+ <=> Pimeloyl-[acyl-carrier protein] methyl ester + NADP+ (R10122, EC 1.3.1.10). Catalysed by enoyl-[acyl-carrier protein] reductase I: LBP_cg1290.
10. Pimeloyl-[acyl-carrier protein] methyl ester => Pimeloyl-[acyl-carrier protein]. Reaction R09725. No gene is listed for this step.

Further reactions:
  Biotin => Biotinyl-5'-AMP. ATP + Biotin <=> Diphosphate + Biotinyl-5'-AMP (R01074, EC 6.3.4.15). Catalysed by BirA family transcriptional regulator, biotin operon repressor / biotin---[acetyl-CoA-carboxylase] ligase: LBP_cg0296, LBP_cg0648.
  Biotinyl-5'-AMP => Holo-[carboxylase]. Biotinyl-5'-AMP + Apo-[carboxylase] <=> AMP + Holo-[carboxylase] (R05145, EC 6.3.4.15). Catalysed by BirA family transcriptional regulator, biotin operon repressor / biotin---[acetyl-CoA-carboxylase] ligase: LBP_cg0296, LBP_cg0648.

Name of this pathway: Biotin metabolism - Lactiplantibacillus plantarum subsp. plantarum P-8
KEGG pathway lpr00780
Class: Metabolism > Metabolism of cofactors and vitamins

Biotin (vitamin H or vitamin B7) is the essential cofactor of biotin-dependent carboxylases, such as pyruvate carboxylase and acetyl-CoA carboxylase. Mammals cannot synthesize biotin, while in bacteria, fungi, and plants it is synthesized from pimelate thioester through different pathways. In E. coli and many organisms, pimelate thioester is derived from malonyl-ACP. The pathway starts with the methylation to malonyl-ACP methyl ester, followed by the fatty acid chain elongation cycle to form pimeloyl-ACP methyl ester, which is then demethylated to form pimeloyl-ACP. Pimeloyl-ACP is converted to biotin through the final four steps in the biotin bicyclic ring assembly, which are conserved among biotin-producing organisms. In B. subtilis, biotin is derived from pimeloyl-ACP formed by oxidative cleavage of long-chain acyl-ACPs. Some bacteria synthesize biotin from pimeloyl-CoA derived from pimelate. Biotin is covalently attached to biotin-dependent carboxylase by biotin protein ligase, also known as holocarboxylase synthase in mammals, to form an active holocarboxylase. After degradation of the biotinylated carboxylase into biocytin, it is further degraded by biotinidase to release free biotin, which is recycled in holocarboxylase synthesis. Biotin is catabolized by beta-oxidation of the valeric acid side chain or oxidation of sulfur in the heterocyclic ring.
